THRBIOSYN-GS in an organism or community that the file does not name
Subsystem of AC (cumbof/muODE), a genome-scale metabolic model of an organism or community that the file does not name. It holds 7 reactions and 5 genes.

reaction | equation | compartment | EC | gene rule | PMID
ATP:L-aspartate 4-phosphotransferase | ATP + L-Aspartate <-> ADP + 4-Phospho-L-aspartate | cytosol | 2.7.2.4 | CP102254_1_3041 | -
L-Aspartate-4-semialdehyde:NADP+ oxidoreductase (phosphorylating) | Phosphate + NADP + L-Aspartate4-semialdehyde <-> H+ + NADPH + 4-Phospho-L-aspartate | cytosol | 1.2.1.11 | CP102254_1_1985 | -
L-Homoserine:NAD+ oxidoreductase | H+ + NADH + L-Aspartate4-semialdehyde -> NAD + L-Homoserine | cytosol | 1.1.1.3 | CP102254_1_3043 or CP102254_1_803 | -
ATP:L-homoserine O-phosphotransferase | ATP + L-Homoserine -> H+ + ADP + O-Phospho-L-homoserine | cytosol | 2.7.1.39 | - | -
O-phospho-L-homoserine phosphate-lyase (adding water;L-threonine-forming) | H2O + O-Phospho-L-homoserine <-> Phosphate + L-Threonine | cytosol | 4.2.3.1 | CP102254_1_946 | -
L-Homoserine:NADP+ oxidoreductase | H+ + NADPH + L-Aspartate4-semialdehyde -> NADP + L-Homoserine | cytosol | 1.1.1.3 | CP102254_1_3043 or CP102254_1_803 | -
O-Phospho-4-hydroxy-L-threonine phospho-lyase (adding water) | H2O + 4-(Phosphonooxy)-threonine <-> Phosphate + 4-Hydroxy-L-threonine | cytosol | 4.2.3.1 | CP102254_1_946 | -